# Cardiolipin Biosynthesis CL(18:1(9Z)/22:5(4Z,7Z,10Z,13Z,16Z)/22:5(4Z,7Z,10Z,13Z,16Z)/18:2(9Z,12Z)) (SMP0029180, PW030057)

Organism: Homo sapiens
Category: Metabolic

## Summary
Cardiolipin (CL) is an important component of the inner mitochondrial membrane where it constitutes about 20% of the total lipid composition. It is essential for the optimal function of numerous enzymes that are involved in mitochondrial energy metabolism. (Wikipedia) Cardiolipin biosynthesis occurs mainly in the mitochondria, but there also exists an alternative synthesis route for CDP-diacylglycerol that takes place in the endoplasmic reticulum. This second route may supplement this pathway. All membrane-localized enzymes are coloured dark green in the image. First, dihydroxyacetone phosphate (or glycerone phosphate) from glycolysis is used by the cytosolic enzyme glycerol-3-phosphate dehydrogenase [NAD(+)] to synthesize sn-glycerol 3-phosphate. Second, the mitochondrial outer membrane enzyme glycerol-3-phosphate acyltransferase esterifies an acyl-group to the sn-1 position of sn-glycerol 3-phosphate to form 1-acyl-sn-glycerol 3-phosphate (lysophosphatidic acid or LPA). Third, the enzyme 1-acyl-sn-glycerol-3-phosphate acyltransferase converts LPA into phosphatidic acid (PA or 1,2-diacyl-sn-glycerol 3-phosphate) by esterifying an acyl-group to the sn-2 position of the glycerol backbone. PA is then transferred to the inner mitochondrial membrane to continue cardiolipin synthesis. Fourth, magnesium-dependent phosphatidate cytidylyltransferase catalyzes the conversion of PA into CDP-diacylglycerol. Fifth, CDP-diacylglycerol--glycerol-3-phosphate 3-phosphatidyltransferase synthesizes phosphatidylglycerophosphate (PGP). Sixth, phosphatidylglycerophosphatase and protein-tyrosine phosphatase dephosphorylates PGP to form phosphatidylglycerol (PG). Last, cardiolipin synthase catalyzes the synthesis of cardiolipin by transferring a phosphatidyl group from a second CDP-diacylglycerol to PG. It requires a divalent metal cation cofactor.

## Steps
1. NADH + Dihydroxyacetone phosphate + Hydrogen Ion => NAD + Glycerol 3-phosphate; enzyme: Glycerol-3-phosphate dehydrogenase [NAD(+)], cytoplasmic (GPD1)
2. Oleoyl-CoA + Glycerol 3-phosphate => Coenzyme A + LPA(18:1(9Z)/0:0); enzyme: Glycerol-3-phosphate acyltransferase 1, mitochondrial (GPAM)
3. Osbondoyl-CoA + LPA(18:1(9Z)/0:0) => Coenzyme A + PA(18:1(9Z)/22:5(4Z,7Z,10Z,13Z,16Z)); enzyme: 1-acyl-sn-glycerol-3-phosphate acyltransferase epsilon (AGPAT5)
4. Cytidine triphosphate + PA(18:1(9Z)/22:5(4Z,7Z,10Z,13Z,16Z)) => CDP-DG(18:1(9Z)/22:5(4Z,7Z,10Z,13Z,16Z)) + Pyrophosphate; enzyme: Phosphatidate cytidylyltransferase 2 (CDS2); EC 2.7.7.41
5. CDP-DG(18:1(9Z)/22:5(4Z,7Z,10Z,13Z,16Z)) + Glycerol 3-phosphate => Cytidine monophosphate + PGP(18:1(9Z)/22:5(4Z,7Z,10Z,13Z,16Z)); enzyme: CDP-diacylglycerol--glycerol-3-phosphate 3-phosphatidyltransferase, mitochondrial (PGS1); EC 2.7.8.5
6. Water + PGP(18:1(9Z)/22:5(4Z,7Z,10Z,13Z,16Z)) => PG(18:1(9Z)/22:5(4Z,7Z,10Z,13Z,16Z)) + Phosphate; enzyme: Phosphatidylglycerophosphatase and protein-tyrosine phosphatase 1 (PTPMT1)
7. CDP-DG(22:5(4Z,7Z,10Z,13Z,16Z)/18:2(9Z,12Z)) + PG(18:1(9Z)/22:5(4Z,7Z,10Z,13Z,16Z)) => Cytidine monophosphate + CL(18:1(9Z)/22:5(4Z,7Z,10Z,13Z,16Z)/22:5(4Z,7Z,10Z,13Z,16Z)/18:2(9Z,12Z)); enzyme: Cardiolipin synthase (CRLS1)

## Linked pathways
Glycolysis via Dihydroxyacetone phosphate

## Proteins
Phosphatidate cytidylyltransferase 2 (CDS2, O95674); Cardiolipin synthase (CRLS1, Q9UJA2); CDP-diacylglycerol--glycerol-3-phosphate 3-phosphatidyltransferase, mitochondrial (PGS1, Q32NB8); Glycerol-3-phosphate acyltransferase 1, mitochondrial (GPAM, Q9HCL2); Glycerol-3-phosphate dehydrogenase [NAD(+)], cytoplasmic (GPD1, P21695); Phosphatidylglycerophosphatase and protein-tyrosine phosphatase 1 (PTPMT1, Q8WUK0); 1-acyl-sn-glycerol-3-phosphate acyltransferase epsilon (AGPAT5, Q9NUQ2)

## Metabolites
CDP-DG(18:1(9Z)/22:5(4Z,7Z,10Z,13Z,16Z)); CDP-DG(22:5(4Z,7Z,10Z,13Z,16Z)/18:2(9Z,12Z)); CL(18:1(9Z)/22:5(4Z,7Z,10Z,13Z,16Z)/22:5(4Z,7Z,10Z,13Z,16Z)/18:2(9Z,12Z)); Coenzyme A; Cytidine monophosphate; Cytidine triphosphate; Dihydroxyacetone phosphate; Glycerol 3-phosphate; Hydrogen Ion; LPA(18:1(9Z)/0:0); NAD; NADH; Oleoyl-CoA; Osbondoyl-CoA; PA(18:1(9Z)/22:5(4Z,7Z,10Z,13Z,16Z)); PG(18:1(9Z)/22:5(4Z,7Z,10Z,13Z,16Z)); PGP(18:1(9Z)/22:5(4Z,7Z,10Z,13Z,16Z)); Phosphate; Pyrophosphate; Water

## References
PMID 16678169, PMID 21173190, PMID 22409430, PMID 18238778, PMID 16460752, PMID 24549054, PMID 7772607, PMID 14702039, PMID 17974005